Sulfur metabolism in Silanimonas lenta DSM 16282
Subsystem of AGORA 1.03 Silanimonas lenta DSM 16282, a genome-scale metabolic model of Silanimonas lenta DSM 16282. It holds 3 reactions and 7 genes.

1. Sulfate adenyltransferase, EC 2.7.7.4
   ATP + GTP + H2O + sulfate => 5-adenylyl sulfate(2-) + GDP + phosphate + Diphosphate  (cytosol)
   Genes: (g.207277.CDS.1187 or g.207277.CDS.2125) and (g.207277.CDS.2265 or g.207277.CDS.1007)

2. AMP,sulfite:thioredoxin-disulfide oxidoreductase(adenosine-5-phosphosulfate-forming)
   H2O + Phosphoadenosine phosphosulfate + Reduced thioredoxin => AMP + 2 H+ + phosphate + Sulfite + Oxidized thioredoxin  (cytosol)
   Genes: g.207277.CDS.1894 and unknown gene

3. Thioredoxin reductase (EC 1.8.1.9)
   H+ + NADPH + Oxidized thioredoxin <=> NADP+ + Reduced thioredoxin  (cytosol)
   Genes: g.207277.CDS.2 or g.207277.CDS.1852